Vitamin D metabolism in Mus musculus
Subsystem of ftINIT_iMiceBrain (BaloniLab/iMiceBrain), a genome-scale metabolic model of Mus musculus. It holds 8 reactions and 2 genes.

reaction | equation | compartment | EC | gene rule | PMID
24_25VITD2Hm: 24R-Vitamin D-25-hydroxylase (D2) | H+ + NADPH + Oxygen + 25-Hydroxyvitamin D2 -> 24R,25-Dihyoxyvitamin D2 + H2O + NADP+ | mitochondrion | - | Cyp24a1 | -
1a_24_25VITD2Hm: 1-alpha-Vitamin D-24,25-hydroxylase (D2) | 24R,25-Dihyoxyvitamin D2 + H+ + NADPH + Oxygen -> 1-Alpha,24R,25-Trihydroxyvitamin D2 + H2O + NADP+ | mitochondrion | - | - | -
24_25VITD3Hm: 24R-Vitamin D-25-hydroxylase (D3) | H+ + NADPH + Oxygen + Calcidiol -> H2O + NADP+ + (24R)-24,25-Dihydroxycalciol | mitochondrion | 1.14.13.126 | Cyp24a1 | -
25VITD2Hm: 1-alpha-Vitamin D-25-hydroxylase (D2) | H+ + NADPH + Oxygen + 25-Hydroxyvitamin D2 -> H2O + NADP+ + 1-Alpha,25-Dihydroxyvitamin D2 | mitochondrion | - | Cyp27b1 | -
1a_25VITD2Hm: 1-alpha,24R,25-Vitamin D-hydroxylase (D2) | H+ + NADPH + Oxygen + 1-Alpha,25-Dihydroxyvitamin D2 -> 1-Alpha,24R,25-Trihydroxyvitamin D2 + H2O + NADP+ | mitochondrion | - | - | -
25VITD3Hm: 1-alpha-Vitamin D-25-hydroxylase (D3) | H+ + NADPH + Oxygen + Calcidiol -> H2O + NADP+ + Calcitriol | mitochondrion | - | Cyp27b1 | -
CYP2R1: Vitamin D3 25-hydroxylase | Oxygen + H+ + NADPH + Calciol -> H2O + Calcidiol + NADP+ | cytoplasm | 1.14.13.159 | - | -
25HVITD3c: 1-alpha hydroxylation of 25-hydroxy vitamin D | Oxygen + H+ + Calcidiol + NADPH -> H2O + NADP+ + Calcitriol | cytoplasm | - | Cyp27b1 | -

Genes: Cyp24a1, Cyp27b1